A KEGG organism pathway
Organism: Variovorax sp. EBFNA2 (Prokaryotes > Bacteria > Betaproteobacteria > Variovorax)
The steps and any description are KEGG's general ones. This genome's genes are matched to them by orthology.
Only part of this genome's gene assignments is listed here.

Reactions:
Geranylgeranyl diphosphate => Prephytoene diphosphate. 2 Geranylgeranyl diphosphate <=> Diphosphate + Prephytoene diphosphate (R02065, EC 2.5.1.32). Catalysed by 15-cis-phytoene synthase: hpnD (RZE79_13730).
Prephytoene diphosphate => 15-cis-Phytoene. Prephytoene diphosphate <=> Diphosphate + 15-cis-Phytoene (R04218, EC 2.5.1.32). Catalysed by 15-cis-phytoene synthase: hpnD.
Prephytoene diphosphate => 15-cis-Phytoene. Prephytoene diphosphate <=> all-trans-Phytoene + Diphosphate (R07270, EC 2.5.1.32). Catalysed by 15-cis-phytoene synthase: hpnD.

Name of this pathway: Carotenoid biosynthesis - Variovorax sp. EBFNA2
KEGG pathway vae00906
Class: Metabolism > Metabolism of terpenoids and polyketides
